# Nicotinate and nicotinamide metabolism - Mycoplasmoides gallisepticum WI01_2001.043-13-2P
KEGG pathway mgw00760
Organism: Mycoplasmoides gallisepticum WI01_2001.043-13-2P (Prokaryotes > Bacteria > Mycoplasmatota > Mycoplasmoides)
Genes are placed on KEGG's reference pathway by orthology. The organism may not use every step.
Class: Metabolism > Metabolism of cofactors and vitamins

Reactions:
* Nicotinate D-ribonucleotide <=> Deamino-NAD+. ATP + Nicotinate D-ribonucleotide <=> Diphosphate + Deamino-NAD+ (R03005, EC 2.7.7.18). Catalysed by nicotinate-nucleotide adenylyltransferase: nadD (HFMG01WIA_3050).
* Nicotinate D-ribonucleoside <=> Nicotinate. Nicotinate D-ribonucleoside + Orthophosphate <=> Nicotinate + alpha-D-Ribose 1-phosphate + H+ (R02295, EC 2.4.2.1). Catalysed by purine-nucleoside phosphorylase: deoD (HFMG01WIA_4389).
* Nicotinamide D-ribonucleotide <=> NAD+. ATP + Nicotinamide D-ribonucleotide <=> Diphosphate + NAD+ (R00137, EC 2.7.7.18). Catalysed by nicotinate-nucleotide adenylyltransferase: nadD.
* NAD+ => NADP+. ATP + NAD+ <=> ADP + NADP+ (R00104, EC 2.7.1.23). Catalysed by NAD+ kinase: ppnK (HFMG01WIA_4080).
* Nicotinamide D-ribonucleotide <=> Nicotinamide. Nicotinamide D-ribonucleotide + Diphosphate <=> Nicotinamide + 5-Phospho-alpha-D-ribose 1-diphosphate (R01271, EC 2.4.2.12). Catalysed by nicotinamide phosphoribosyltransferase: HFMG01WIA_4703.
* Nicotinamide-beta-riboside <=> Nicotinamide. Nicotinamide-beta-riboside + Orthophosphate <=> Nicotinamide + alpha-D-Ribose 1-phosphate (R02294, EC 2.4.2.1). Catalysed by purine-nucleoside phosphorylase: deoD.
